Fatty Acid Degradation in Burkholderia gladioli
Subsystem of Burkholderia.gladioli_8_model (LanCong07/maize), a genome-scale metabolic model of Burkholderia gladioli. It holds 4 reactions and 1 gene.
The model file names no subsystems; reactions are grouped by the subsystem or pathway that their identifiers have in BiGG, VMH, KEGG or MetaCyc, so a group may be only a fragment of its pathway.

- Crotonoyl-CoA + H+ + NADH → Butanoyl-CoA + NAD+ in the cytosol. Acyl-CoA dehydrogenase (butanoyl-CoA) (EC 1.3.1.44, 1.3.1.9, 1.3.99.2), encoded by bin1_SPAdes_re_assembly_contigs_fa_40.
- H+ + Trans-Hex-2-enoyl-CoA + NADH ⇌ Hexanoyl-CoA (n-C6:0CoA) + NAD+ in the cytosol. Acyl-CoA dehydrogenase (hexanoyl-CoA) (EC 1.3.1.44), encoded by bin1_SPAdes_re_assembly_contigs_fa_40.
- NAD+ + Octanoyl-CoA (n-C8:0CoA) ⇌ H+ + NADH + Trans-Oct-2-enoyl-CoA in the cytosol. Acyl-CoA dehydrogenase (octanoyl-CoA) (EC 1.3.99.3), encoded by bin1_SPAdes_re_assembly_contigs_fa_40.
- NAD+ + Tetradecanoyl-CoA (n-C14:0CoA) ⇌ H+ + NADH + Trans-Tetradec-2-enoyl-CoA in the cytosol. Acyl-CoA dehydrogenase (tetradecanoyl-CoA) (EC 1.3.99.3), encoded by bin1_SPAdes_re_assembly_contigs_fa_40.